# Homologous recombination - Enterococcus faecium DO
KEGG pathway efu03440
Organism: Enterococcus faecium DO (Prokaryotes > Bacteria > Bacilli > Enterococcus)
Derived from the reference map by orthology, which does not show that the pathway is active here.
Class: Genetic Information Processing > Replication and repair

[Genes]
* recJ (HMPREF0351_11306): recombination protein J [K07462; EC 3.1.-.-]
* ssb (HMPREF0351_10008): single-stranded DNA-binding protein [K03111]
* HMPREF0351_13107: single-strand DNA binding protein [K03111]
* recF (HMPREF0351_10004): recombination protein F [K03629]
* recO (HMPREF0351_11974): recombination protein RecO [K03584]
* recR (HMPREF0351_10738): recombination protein RecR [K06187]
* recA (HMPREF0351_12589): recombination protein A [K03553]
* polA (HMPREF0351_11562): DNA-directed DNA polymerase I [K02335; EC 2.7.7.7]
* HMPREF0351_10141: hypothetical protein [K03550]
* ruvA (HMPREF0351_10142): crossover junction endoribonuclease subunit A [K03550]
* ruvB (HMPREF0351_10143): crossover junction endoribonuclease subunit B [K03551; EC 5.6.2.4]
* recG (HMPREF0351_10093): DNA helicase RecG [K03655; EC 5.6.2.4]
* recD (HMPREF0351_12409): exodeoxyribonuclease V alpha subunit [K03581; EC 3.1.11.5]
* dnaE (HMPREF0351_11000): DNA-directed DNA polymerase III alpha subunit [K02337; EC 2.7.7.7]
* polC (HMPREF0351_11678): DNA-directed DNA polymerase III alpha subunit [K03763; EC 2.7.7.7]
* dnaN (HMPREF0351_10002): DNA-directed DNA polymerase III beta subunit [K02338; EC 2.7.7.7]
* dnaZX (HMPREF0351_10736): DNA-directed DNA polymerase III gamma and tau subunit [K02343; EC 2.7.7.7]
* holA (HMPREF0351_11247): DNA-directed DNA polymerase III delta subunit [K02340; EC 2.7.7.7]
* holB (HMPREF0351_10741): DNA-directed DNA polymerase III delta' subunit [K02341; EC 2.7.7.7]
* HMPREF0351_10680: exonuclease [K02342; EC 2.7.7.7]
* priB (HMPREF0351_12570): primosomal replication protein n [K04066; EC 5.6.2.4]
